Terpenoid backbone biosynthesis in Shigella flexneri 2a str. 301
Subsystem of KBase model GCF_000006925.2, a genome-scale metabolic model of Shigella flexneri 2a str. 301. It holds 13 reactions and 9 genes.
The model file names no subsystems; reactions are grouped by the subsystem or pathway that their identifiers have in BiGG, VMH, KEGG or MetaCyc, so a group may be only a fragment of its pathway.

reaction | equation | compartment | EC | gene rule | PMID
dimethyallyl diphosphate:NADP+ oxidoreductase | NADPH + H+ + 1-Hydroxy-2-methyl-2-butenyl 4-diphosphate → H2O + NADP + DMAPP | cytosol | 1.17.1.2 | ispH [SF0026] | -
Isopentenyl-diphosphate delta3-delta2-isomerase | Isopentenyldiphosphate ⇌ DMAPP | cytosol | 5.3.3.2 | SF2875 | -
Dimethylallyl-diphosphate:isopentenyl-diphosphate | Isopentenyldiphosphate + DMAPP → PPi + H+ + Geranyldiphosphate | cytosol | 2.5.1.1 | ispA [SF0358] and ispB [SF3227] | -
Geranyl-diphosphate:isopentenyl-diphosphate geranyltrans-transferase | Isopentenyldiphosphate + Geranyldiphosphate → PPi + H+ + Farnesyldiphosphate | cytosol | 2.5.1.10 | ispA [SF0358] and ispB [SF3227] | -
trans,trans-Farnesyl-diphosphate:isopentenyl-diphosphate farnesyltranstransferase | Isopentenyldiphosphate + Farnesyldiphosphate → PPi + H+ + Geranylgeranyl diphosphate | cytosol | 2.5.1.29 | ispB [SF3227] | -
Undecaprenyl diphosphate synthase | 8 Isopentenyldiphosphate + Farnesyldiphosphate ⇌ 8 PPi + 8 H+ + Bactoprenyl diphosphate | cytosol | 2.5.1.31 | yaeS [SF0164] | -
1-Deoxy-D-xylulose-5-phosphate isomeroreductase | NADP + 2-C-methyl-D-erythritol4-phosphate ⇌ NADPH + H+ + 1-deoxy-D-xylulose5-phosphate | cytosol | 1.1.1.267 | yaeM [SF0163] | -
1-hydroxy-2-methyl-2-(E)-butenyl 4-diphosphate reductase (dmpp) | NADH + H+ + 1-Hydroxy-2-methyl-2-butenyl 4-diphosphate → H2O + NAD + DMAPP | cytosol | 1.17.1.2 | ispH [SF0026] | -
isopentenyl-diphosphate:NAD+ oxidoreductase | NADH + H+ + 1-Hydroxy-2-methyl-2-butenyl 4-diphosphate → H2O + NAD + Isopentenyldiphosphate | cytosol | 1.17.1.2 | ispH [SF0026] | -
CTP: 2-C-Methyl-D-erythritol 4-phosphate cytidylyltransferase | CTP + 2-C-methyl-D-erythritol4-phosphate ⇌ PPi + 4--cytidine5-diphospho-2-C-methyl-D-erythritol | cytosol | 2.7.7.60 | ispD [SF2770] | -
ATP:4-(Cytidine 5'-diphospho)-2-C-methyl-D-erythritol 2-phosphotransferase | ATP + 4--cytidine5-diphospho-2-C-methyl-D-erythritol ⇌ ADP + H+ + 2-phospho-4--cytidine5-diphospho-2-C-methyl-D-erythritol | cytosol | 2.7.1.148 | ipk [SF1211] | -
2-Phospho-4-(cytidine 5'-diphospho)-2-C-methyl-D-erythritol CMP-lyase (cyclizing) | 2-phospho-4--cytidine5-diphospho-2-C-methyl-D-erythritol ⇌ CMP + 2-C-methyl-D-erythritol2-4-cyclodiphosphate | cytosol | 4.6.1.12 | ispF [SF2769] | -
isopentenyl-diphosphate:NAD(P)+ oxidoreductase | NADPH + H+ + 1-Hydroxy-2-methyl-2-butenyl 4-diphosphate → H2O + NADP + Isopentenyldiphosphate | cytosol | 1.17.1.2 | ispH [SF0026] | -